Path2Models BMID000000142366: Inositol phosphate metabolism
Organism: Vibrio cholerae LMA3984-4
4 reactions and 2 genes.
The model assigns no subsystems; reactions are grouped by the KEGG pathway of their KEGG reaction, so a group may be only a fragment of its pathway. Arrows are two-way because the pipeline did not curate directions.

1. D-glyceraldehyde-3-phosphate aldose-ketose-isomerase (MNXR5115_i), EC 5.3.1.1
   glycerone phosphate <=> D-glyceraldehyde 3-phosphate  (intracellular)
   Genes: VCLMA_A2360

2. 1D-myo-Inositol 3-phosphate phosphohydrolase (MNXR3546_i), EC 3.1.3.25
   H2O + 1D-myo-inositol 3-phosphate(2-) <=> myo-inositol + phosphate  (intracellular)
   Genes: VCLMA_A0657

3. 1D-myo-Inositol 4-phosphate phosphohydrolase (MNXR3547_i), EC 3.1.3.25
   H2O + 1D-myo-inositol 4-phosphate(2-) <=> myo-inositol + phosphate  (intracellular)
   Genes: VCLMA_A0657

4. 1D-myo-Inositol 1-phosphate phosphohydrolase (MNXR3542_i), EC 3.1.3.25
   H2O + 1D-myo-inositol 1-phosphate(2-) <=> myo-inositol + phosphate  (intracellular)
   Genes: VCLMA_A0657